Path2Models BMID000000142395: Lysine biosynthesis
Organism: Lactobacillus salivarius (strain CECT 5713)
15 reactions and 16 genes.
The model assigns no subsystems; reactions are grouped by the KEGG pathway of their KEGG reaction, so a group may be only a fragment of its pathway. Arrows are two-way because the pipeline did not curate directions.

1. ATP:L-aspartate 4-phosphotransferase (MNXR861_i), EC 2.7.2.4
   ATP + L-aspartate(1-) <-> 4-phosphonato-L-aspartic acid(2-) + ADP  (intracellular)
   Genes: HN6_00872

2. L-Aspartate-4-semialdehyde:NADP+ oxidoreductase (phosphorylating) (MNXR832_i), EC 1.2.1.11
   H(+) + 4-phosphonato-L-aspartic acid(2-) + NADPH <-> L-aspartate 4-semialdehyde + NADP(+) + phosphate  (intracellular)
   Genes: HN6_00260

3. L-Homoserine:NAD+ oxidoreductase (MNXR3044_i), EC 1.1.1.3
   H(+) + NADH(2-) + L-aspartate 4-semialdehyde <-> L-homoserine zwitterion + NAD(+)  (intracellular)
   Genes: HN6_01266

4. L-homoserine:NADP+ oxidoreductase (MNXR3045_i), EC 1.1.1.3
   H(+) + L-aspartate 4-semialdehyde + NADPH <-> L-homoserine zwitterion + NADP(+)  (intracellular)
   Genes: HN6_01266

5. 2,3,4,5-Tetrahydrodipicolinate:NADP+ oxidoreductase (MNXR1556_i), EC 1.3.1.26
   H(+) + NADPH + (S)-2,3-dihydrodipicolinate <-> (S)-2,3,4,5-tetrahydrodipicolinate(2-) + NADP(+)  (intracellular)
   Genes: HN6_00619

6. 2,3,4,5-Tetrahydrodipicolinate:NAD+ oxidoreductase (MNXR15595_i), EC 1.3.1.26
   H(+) + NADH(2-) + (S)-2,3-dihydrodipicolinate <-> (S)-2,3,4,5-tetrahydrodipicolinate(2-) + NAD(+)  (intracellular)
   Genes: HN6_00619

7. Acetyl-CoA:L-2,3,4,5-tetrahydrodipicolinate N2-acetyltransferase (MNXR7835_i), EC 2.3.1.89
   H2O + acetyl-CoA(4-) + (S)-2,3,4,5-tetrahydrodipicolinate(2-) <-> CoA + (S)-2-acetamido-6-oxopimelate(2-)  (intracellular)
   Genes: HN6_00434

8. R04467 (MNXR36038_i), EC 2.6.1.-
   (S)-2-acetamido-6-oxopimelate(2-) + L-glutamate <-> N-acetyl-LL-2,6-diaminopimelate(1-) + 2-oxoglutarate  (intracellular)
   Genes: HN6_00255 or HN6_00692

9. N6-Acetyl-LL-2,6-diaminoheptanedioate amidohydrolase (MNXR6536_i), EC 3.5.1.47
   acetate + (2S,6S)-2,6-diaminopimelic acid dizwitterion <-> N-acetyl-LL-2,6-diaminopimelate(1-) + H2O  (intracellular)
   Genes: HN6_00435

10. L-aspartate-4-semialdehyde hydro-lyase [adding pyruvate and cyclizing; (2S,4S)-4-hydroxy-2,3,4,5-tetrahydrodipicolinate-forming] (MNXR61396_i), EC 4.3.3.-, 4.3.3.7
   pyruvate + L-aspartate 4-semialdehyde <-> H(+) + H2O + (4S)-4-hydroxy-2,3,4,5-tetrahydro-(2S)-dipicolinate  (intracellular)
   Genes: HN6_00563

11. UDP-N-acetylmuramoyl-L-alanyl-D-glutamyl-meso-2,6-diaminoheptanedioate:D-alanyl-D-alanine ligase(ADP-forming) (MNXR5251_i), EC 6.3.2.10, 6.3.2.15
   H(+) + UDP-N-acetylmuramoyl-L-alanyl-D-glutamyl-6-carboxy-L-lysyl-D-alanyl-D-alanine + ADP + phosphate <-> UDP-N-acetylmuramoyl-L-alanyl-D-gamma-glutamyl-meso-2,6-diaminoheptanedioate(4-) + ATP + D-alanyl-D-alanine  (intracellular)
   Genes: HN6_00295

12. UDP-N-acetylmuramoyl-L-alanyl-D-glutamate:(L)-meso-2,6-diaminoheptanedioate gamma-ligase (ADP-forming) (MNXR5186_i), EC 6.3.2.13
   H(+) + UDP-N-acetylmuramoyl-L-alanyl-D-gamma-glutamyl-meso-2,6-diaminoheptanedioate(4-) + ADP + phosphate <-> ATP + meso-2,6-diaminopimelic acid dizwitterion + UDP-N-acetylmuramoyl-L-alanyl-D-glutamate(4-)  (intracellular)
   Genes: HN6_00012 or HN6_00525

13. LL-2,6-Diaminoheptanedioate 2-epimerase (MNXR1432_i), EC 5.1.1.7
   (2S,6S)-2,6-diaminopimelic acid dizwitterion <-> meso-2,6-diaminopimelic acid dizwitterion  (intracellular)
   Genes: HN6_00710

14. meso-2,6-diaminoheptanedioate carboxy-lyase (L-lysine-forming) (MNXR1430_i), EC 4.1.1.20
   H(+) + meso-2,6-diaminopimelic acid dizwitterion <-> CO(2) + L-lysinium(1+)  (intracellular)
   Genes: HN6_00829

15. N-Succinyl-LL-2,6-diaminoheptanedioate amidohydrolase (MNXR4792_i), EC 3.5.1.18
   succinate(2-) + (2S,6S)-2,6-diaminopimelic acid dizwitterion <-> N-(3-carboxylatopropionyl)-LL-2,6-diaminopimelate(2-) + H2O  (intracellular)
   Genes: HN6_00113 or HN6_01223